One subsystem of EMBL GEMs Corynebacterium glucuronolyticum DSM 44120, a genome-scale metabolic model of Corynebacterium glucuronolyticum DSM 44120: 36 reactions.
The model file names no subsystems; reactions are grouped by the subsystem or pathway that their identifiers have in BiGG, VMH, KEGG or MetaCyc, so a group may be only a fragment of its pathway.

1. LalaDgluMdap (tripeptide) transport via diffusion (extracellular to periplasm)
   L-alanine-D-glutamate-meso-2,6-diaminoheptanedioate [extracellular space] <=> L-alanine-D-glutamate-meso-2,6-diaminoheptanedioate [periplasm]

2. LalaDgluMdapDala (pentapeptide) transport via diffusion (extracellular to periplasm)
   L-alanine-D-glutamate-meso-2,6-diaminoheptanedioate-D-alanine [extracellular space] <=> L-alanine-D-glutamate-meso-2,6-diaminoheptanedioate-D-alanine [periplasm]

3. 5-Dehydro-D-gluconate transport via diffusion (extracellular to periplasm)
   5-Dehydro-D-gluconate [extracellular space] <=> 5-Dehydro-D-gluconate [periplasm]

4. GlcNAc-anhMurNAc transport via diffusion (extracellular to periplasm)
   N-Acetyl-D-glucosamine(anhydrous)N-Acetylmuramic acid [extracellular space] <=> N-Acetyl-D-glucosamine(anhydrous)N-Acetylmuramic acid [periplasm]

5. L-aspartate transport via diffusion (extracellular to periplasm)
   L-Aspartate [extracellular space] <=> L-Aspartate [periplasm]

6. Cadmium (Cd+2) transport via diffusion (extracellular to periplasm)
   Cadmium [extracellular space] <=> Cadmium [periplasm]

7. L-Cysteinylglycine transport via diffusion (extracellular to periplasm)
   Cys-Gly [extracellular space] <=> Cys-Gly [periplasm]

8. Choline transport via diffusion (extracellular to periplasm)
   Choline [extracellular space] <=> Choline [periplasm]

9. D-Alanine transport via diffusion (extracellular to periplasm)
   D-Alanine [extracellular space] <=> D-Alanine [periplasm]

10. Decanoate transport via diffusion (extracellular to periplasm)
   Decanoate (n-C10:0) [extracellular space] <=> Decanoate (n-C10:0) [periplasm]

11. D-lactate transport via diffusion (extracellular to periplasm)
   D-Lactate [extracellular space] <=> D-Lactate [periplasm]

12. Deoxyribose transport via diffusion extracellular to periplasm
   Deoxyribose [extracellular space] <=> Deoxyribose [periplasm]

13. Iron (II) transport via diffusion (extracellular to periplasm)
   Fe2+ [extracellular space] <=> Fe2+ [periplasm]

14. D-fructuronate transport via diffusion (extracellular)
   D-Fructuronate [extracellular space] <=> D-Fructuronate [periplasm]

15. Fumarate transport via diffusion (extracellular to periplasm)
   Fumarate [extracellular space] <=> Fumarate [periplasm]

16. Glycero-3-phosphoethanolamine transport via diffusion (extracellular to periplasm)
   Sn-Glycero-3-phosphoethanolamine [extracellular space] <=> Sn-Glycero-3-phosphoethanolamine [periplasm]

17. Glycerophoglycerol transport via diffusion (extracellular to periplasm)
   Glycerophosphoglycerol [extracellular space] <=> Glycerophosphoglycerol [periplasm]

18. L-glutamate transport via diffusion (extracellular to periplasm)
   L-Glutamate [extracellular space] <=> L-Glutamate [periplasm]

19. H2O transport via diffusion (extracellular to periplasm)
   H2O [extracellular space] <=> H2O [periplasm]
   Genes: none (spontaneous)

20. Mercury (Hg+2) transport via diffusion (extracellular to periplasm)
   Hg2+ [extracellular space] <=> Hg2+ [periplasm]

21. L-idonate transport via diffusion (extracellular to periplasm)
   L-Idonate [extracellular space] <=> L-Idonate [periplasm]

22. Inositol transport via diffusion (extracellular to periplasm)
   Myo-Inositol [extracellular space] <=> Myo-Inositol [periplasm]

23. Potassium transport via diffusion (extracellular to periplasm)
   Potassium [extracellular space] <=> Potassium [periplasm]

24. L-lactate transport via diffusion (extracellular to periplasm)
   L-Lactate [extracellular space] <=> L-Lactate [periplasm]

25. Melibiose transport via diffusion (extracellular to periplasm)
   Melibiose [extracellular space] <=> Melibiose [periplasm]

26. Ammonia transport via diffusion (extracellular to periplasm)
   Ammonium [extracellular space] <=> Ammonium [periplasm]
   Genes: none (spontaneous)

27. Nitrate transport via diffusion (extracellular to periplasm)
   Nitrate [extracellular space] <=> Nitrate [periplasm]

28. Octanoate transport via diffusion (extracellular to periplasm)
   Octanoate (n-C8:0) [extracellular space] <=> Octanoate (n-C8:0) [periplasm]

29. Phosphate transport via diffusion (extracellular to periplasm)
   Phosphate [extracellular space] <=> Phosphate [periplasm]

30. Phosphonate transport via diffusion (extracellular to periplasm)
   Phosphonate [extracellular space] <=> Phosphonate [periplasm]

31. L-Prolinylglycine transport via diffusion (extracellular to periplasm)
   L-Prolinylglycine [extracellular space] <=> L-Prolinylglycine [periplasm]

32. Ribose transport via diffusion (extracellular to periplasm)
   D-Ribose [extracellular space] <=> D-Ribose [periplasm]

33. Shikimate transport via diffusion (extracellular to periplasm)
   Shikimate [extracellular space] <=> Shikimate [periplasm]

34. UMP transport via diffusion (extracellular to periplasm)
   UMP [extracellular space] <=> UMP [periplasm]

35. Uracil transport via diffusion (extracellular to periplasm)
   Uracil [extracellular space] <=> Uracil [periplasm]

36. Zinc (Zn+2) transport via diffusion (extracellular to periplasm)
   Zinc [extracellular space] <=> Zinc [periplasm]

Subsystem: Transport, Outer Membrane Porin